MAGs_co_8030 (ParkinsonLab/ChickenGIT_modeling): reductive acetyl coenzyme A pathway II (autotrophic methanogens)
Organism: an organism or community that the file does not name
3 reactions and 4 genes.

reaction | equation | compartment | EC | gene rule | PMID
rxn06696_c0: hydrogen:N5,N10-methenyltetraydromethanopterin oxidoreductase | 5,10-Methenyltetrahydromethanopterin + H2 <-> H+ + 5,10-Methylenetetrahydromethanopterin | cytosol | 1.12.98.2 | MAGs_co_8030_fna38_12374_11442 | -
rxn02431_c0: Formylmethanofuran:5,6,7,8-tetrahydromethanopterin 5-formyltransferase | H+ + Formylmethanofuran + H4MPT <-> Methanofuran + 5-Formyl-H4MPT | cytosol | 2.3.1.101 | MAGs_co_8030_fna25_10966_10076 | -
rxn06294_c0: Formylmethanofuran:(acceptor) oxidoreductase | CO2 + H+ + Methanofuran + 2 Reducedferredoxin -> H2O + Formylmethanofuran + 2 Oxidizedferredoxin | cytosol | 1.2.7.12 | MAGs_co_8030_fna19_1152_1 and MAGs_co_8030_fna19_2514_1237 | -